Organism: Bos taurus
Category: Metabolite Pathway / Metabolic
Propagated by homology from SMP0024159

Summary
A triglyceride (TG, triacylglycerol, TAG, or triacylglyceride) is an ester derived from glycerol and three fatty acids. Triglycerides are the main constituents of body fat in humans and other animals, as well as vegetable fat. They are also present in the blood to enable the bidirectional transference of adipose fat and blood glucose from the liver, and are a major component of human skin oils. (Wikipedia) De novo biosynthesis of triglycerides is also known as the phosphatidic acid pathway, and it is mainly associated with the liver and adipose tissue. All membrane-localized enzymes are coloured dark green in the image. First, dihydroxyacetone phosphate (or glycerone phosphate) from glycolysis is used by the cytosolic enzyme glycerol-3-phosphate dehydrogenase [NAD(+)] to synthesize sn-glycerol 3-phosphate. Second, the mitochondrial outer membrane enzyme glycerol-3-phosphate acyltransferase esterifies an acyl-group to the sn-1 position of sn-glycerol 3-phosphate to form 1-acyl-sn-glycerol 3-phosphate (lysophosphatidic acid or LPA). The next three steps are localized to the endoplasmic reticulum membrane. The enzyme 1-acyl-sn-glycerol-3-phosphate acyltransferase converts LPA into phosphatidic acid (1,2-diacyl-sn-glycerol 3-phosphate) by esterifying an acyl-group to the sn-2 position of the glycerol backbone. Next, magnesium-dependent phosphatidate phosphatase catalyzes the conversion of phosphatidic acid into diacylglycerol. Last, the enzyme diacylglycerol O-acyltransferase synthesizes triacylglycerol from diacylglycerol and a fatty acyl-CoA.

Reactions among these elements
1. Dihydroxyacetone phosphate + NADH => Glycerol 3-phosphate + NAD; enzyme: Glycerol-3-phosphate dehydrogenase [NAD(+)], cytoplasmic (GPD1)
2. Linoleoyl-CoA + Glycerol 3-phosphate => Coenzyme A + LysoPA(18:2(9Z,12Z)/0:0); enzyme: Glycerol-3-phosphate acyltransferase (GNPAT), glycerol-3-phosphate acyltransferase
3. LysoPA(18:2(9Z,12Z)/0:0) + Stearoyl-CoA => Coenzyme A + PA(18:2(9Z,12Z)/18:0); enzyme: 1-Acyl-sn-glycerol-3-phosphate acyltransferase
4. PA(18:2(9Z,12Z)/18:0) + Water => DG(18:2(9Z,12Z)/18:0/0:0) + Phosphate; enzyme: Phosphatidate phosphatase
5. DG(18:2(9Z,12Z)/18:0/0:0) + Arachidonyl-CoA => TG(18:2(9Z,12Z)/18:0/20:4(5Z,8Z,11Z,14Z)) + Coenzyme A; enzyme: Diacylglycerol O-acyltransferase

Proteins
Glycerol-3-phosphate dehydrogenase [NAD(+)], cytoplasmic (GPD1, Q5EA88)

Metabolites
Arachidonyl-CoA; Coenzyme A; DG(18:2(9Z,12Z)/18:0/0:0); Dihydroxyacetone phosphate; Glycerol 3-phosphate; Hydrogen Ion; Linoleoyl-CoA; LysoPA(18:2(9Z,12Z)/0:0); NAD; NADH; PA(18:2(9Z,12Z)/18:0); Phosphate; Stearoyl-CoA; TG(18:2(9Z,12Z)/18:0/20:4(5Z,8Z,11Z,14Z)); Water

References
PMID 16305752, PMID 16276094, PMID 11860120, PMID 19393038, PMID 11827942, PMID 12077321

Pathway: De Novo Triacylglycerol Biosynthesis TG(18:2(9Z,12Z)/18:0/20:4(5Z,8Z,11Z,14Z)) (SMP0156660)